Alternate Carbon Metabolism in an organism or community that the file does not name
Subsystem of JX_bin_13_pep (JianfengLiu1/Biohydrogen_GEMs_iMeta), a genome-scale metabolic model of an organism or community that the file does not name. It holds 36 reactions and 25 genes.
The model file names no subsystems; reactions are grouped by the subsystem or pathway that their identifiers have in BiGG, VMH, KEGG or MetaCyc, so a group may be only a fragment of its pathway.

1. 1,3-propanediol dehydrogenase (13PPDH2)
   3-Hydroxypropanal + H+ + NADPH ⇌ 1,3-Propanediol + NADP+  (cytosol)
   Genes: JX_bin_13_GM000333

2. Aldehyde dehydrogenase (acetaldehyde, NADP) (ALDD2y), EC 1.2.1.-, 1.2.1.4, 1.2.1.5
   Acetaldehyde + H2O + NADP+ → Acetate + 2 H+ + NADPH  (cytosol)
   Genes: JX_bin_13_GM000333

3. N-acetylmannosamine 6-phosphate epimerase (AMANAPEr), EC 5.1.3.9
   N-Acetyl-D-mannosamine 6-phosphate ⇌ N-Acetyl-D-glucosamine 6-phosphate  (cytosol)

4. N-acetylglucosamine-6-phosphate deacetylase (AGDC), EC 3.5.1.25
   N-Acetyl-D-glucosamine 6-phosphate + H2O → Acetate + D-Glucosamine 6-phosphate  (cytosol)
   Genes: JX_bin_13_GM000903

5. 3,5-cyclic-nucleotide phosphodiesterase (CDGUNPD)
   Cyclic diguanosine monophosphate + H2O → 5-Phosphoguanylyl(3->5)guanosine + H+  (cytosol)
   Genes: JX_bin_13_GM000115 or JX_bin_13_GM000218 or JX_bin_13_GM000536

6. Fructose-1-phosphate kinase (FRUK), EC 2.7.1.56
   ATP + D-Fructose 1-phosphate → ADP + D-Fructose 1,6-bisphosphate + H+  (cytosol)
   Genes: JX_bin_13_GM000241

7. Glycerol kinase (GLYK), EC 2.7.1.30
   ATP + Glycerol → ADP + Glycerol 3-phosphate + H+  (cytosol)
   Genes: JX_bin_13_GM000845

8. B-galactosidase (LACZ), EC 3.2.1.108, 3.2.1.23
   H2O + Lactose → D-Galactose + D-Glucose  (cytosol)
   Genes: JX_bin_13_GM000107

9. Galactokinase (GALKr), EC 2.7.1.6
   ATP + D-Galactose ⇌ ADP + Alpha-D-Galactose 1-phosphate + H+  (cytosol)

10. Xylose isomerase (XYLI2), EC 5.3.1.5
   D-Glucose ⇌ D-Fructose  (cytosol)
   Genes: JX_bin_13_GM000329

11. 2-Oxobutanoate formate lyase (OBTFL), EC 2.3.1.54
   2-Oxobutanoate + CoA → Formate + Propanoyl-CoA  (cytosol)
   Genes: JX_bin_13_GM000851 or JX_bin_13_GM000852 or (JX_bin_13_GM000851 and JX_bin_13_GM000852)

12. Phosphate acetyltransferase (PTA2), EC 2.3.1.222, 2.3.1.8
   Phosphate + Propanoyl-CoA → CoA + Propanoyl phosphate  (cytosol)
   Genes: JX_bin_13_GM000830

13. Propionate kinase (PPAKr), EC 2.7.2.15
   ADP + Propanoyl phosphate ⇌ ATP + Propionate (n-C3:0)  (cytosol)
   Genes: JX_bin_13_GM000831

14. Phosphofructokinase (PFK_2), EC 2.7.1.11, 2.7.1.144, 2.7.1.56
   ATP + D-Tagatose 6-phosphate → ADP + H+ + D-Tagatose 1,6-biphosphate  (cytosol)
   Genes: JX_bin_13_GM000574

15. Tagatose-bisphosphate aldolase (TGBPA), EC 4.1.2.40
   D-Tagatose 1,6-biphosphate ⇌ Dihydroxyacetone phosphate + Glyceraldehyde 3-phosphate  (cytosol)

16. Phosphomannomutase (PMANM), EC 5.4.2.8
   D-Mannose 1-phosphate ⇌ D-Mannose 6-phosphate  (cytosol)
   Genes: JX_bin_13_GM000683

17. Mannose-6-phosphate isomerase (MAN6PI), EC 5.3.1.8
   D-Mannose 6-phosphate ⇌ D-Fructose 6-phosphate  (cytosol)
   Genes: JX_bin_13_GM000322

18. Phosphopentomutase (PPM), EC 5.4.2.2, 5.4.2.7
   Alpha-D-Ribose 1-phosphate ⇌ Alpha-D-Ribose 5-phosphate  (cytosol)
   Genes: JX_bin_13_GM000193

19. Phosphopentomutase 2 (deoxyribose) (PPM2), EC 5.4.2.7
   2-Deoxy-D-ribose 1-phosphate ⇌ 2-Deoxy-D-ribose 5-phosphate  (cytosol)
   Genes: JX_bin_13_GM000193

20. Sucrose hydrolyzing enzyme (SUCR), EC 2.4.1.10, 2.4.1.4, 2.4.1.9, 3.2.1.10, 3.2.1.20, 3.2.1.26, 3.2.1.48
   H2O + Sucrose → D-Fructose + D-Glucose  (cytosol)
   Genes: JX_bin_13_GM000994

21. L(+)-tartrate dehydratase (TARTD), EC 4.2.1.32
   L-tartrate → H2O + Oxaloacetate  (cytosol)
   Genes: JX_bin_13_GM000220 or (JX_bin_13_GM000220 and JX_bin_13_GM000221)

22. Taurine dioxygenase (TAUDO), EC 1.14.11.17
   2-Oxoglutarate + O2 + Taurine → Aminoacetaldehyde + CO2 + H+ + Sulfite + Succinate  (cytosol)

23. UDPglucose 4-epimerase (UDPG4E), EC 5.1.3.2
   UDPglucose ⇌ UDPgalactose  (cytosol)
   Genes: JX_bin_13_GM001256

24. Xylose isomerase (XYLI1), EC 5.3.1.5
   D-Xylose ⇌ D-Xylulose  (cytosol)
   Genes: JX_bin_13_GM000329

25. Xylulokinase (XYLK), EC 2.7.1.17
   ATP + D-Xylulose → ADP + H+ + D-Xylulose 5-phosphate  (cytosol)
   Genes: JX_bin_13_GM000579

26. Amylomaltase (maltotriose) (AMALT1), EC 2.4.1.25
   Maltose + Maltotriose → D-Glucose + Maltotetraose  (cytosol)
   Genes: JX_bin_13_GM000844

27. Amylomaltase (maltotetraose) (AMALT2), EC 2.4.1.25
   Maltose + Maltotetraose → D-Glucose + Maltopentaose  (cytosol)
   Genes: JX_bin_13_GM000844

28. Amylomaltase (maltopentaose) (AMALT3), EC 2.4.1.25
   Maltose + Maltopentaose → D-Glucose + Maltohexaose  (cytosol)
   Genes: JX_bin_13_GM000844

29. Amylomaltase (maltohexaose) (AMALT4), EC 2.4.1.25
   Maltose + Maltohexaose → D-Glucose + Maltoheptaose  (cytosol)
   Genes: JX_bin_13_GM000844

30. Maltodextrin glucosidase (maltoheptaose) (MLTG5), EC 3.2.1.20
   H2O + Maltoheptaose → D-Glucose + Maltohexaose  (cytosol)

31. Maltodextrin phosphorylase (maltohexaose) (MLTP2), EC 2.4.1.1
   Maltohexaose + Phosphate ⇌ D-Glucose 1-phosphate + Maltopentaose  (cytosol)

32. Maltodextrin phosphorylase (maltopentaose) (MLTP1), EC 2.4.1.1
   Maltopentaose + Phosphate ⇌ D-Glucose 1-phosphate + Maltotetraose  (cytosol)

33. Maltodextrin glucosidase (maltotetraose) (MLTG2)
   H2O + Maltotetraose → D-Glucose + Maltotriose  (cytosol)

34. Maltodextrin glucosidase (maltotriose) (MLTG1), EC 3.2.1.20
   H2O + Maltotriose → D-Glucose + Maltose  (cytosol)

35. Phenylacetate-CoA ligase (PACCOAL), EC 6.2.1.30
   ATP + CoA + Phenylacetic acid → AMP + Phenylacetyl-CoA + Diphosphate  (cytosol)
   Genes: JX_bin_13_GM000244 or JX_bin_13_GM000318

36. Phenylacetyl-CoA thioesterase (PACOAT)
   H2O + Phenylacetyl-CoA → CoA + H+ + Phenylacetic acid  (cytosol)